partial TCA cycle (obligate autotrophs) in an organism or community that the file does not name
Subsystem of Coproplasma_stercorigallinarum_corn_gapFilled_adapted (ParkinsonLab/Chicken_microbiome), a genome-scale metabolic model of an organism or community that the file does not name. It holds 15 reactions and 5 genes.

1. acetyl-CoA:oxaloacetate C-acetyltransferase (thioester-hydrolysing) (rxn00256_c0), EC 2.3.3.3, 2.3.3.16, 2.3.3.1, 4.1.3.7
   H2O + Acetyl-CoA + Oxaloacetate => H+ + CoA + Citrate  (cytosol)
   Genes: k141_533_19_1320 or k141_720_1037_2368 or k141_886_2439_3830
   KEGG R00351; MetaNetX MNXR96920

2. citrate hydroxymutase (rxn00973_c0), EC 4.2.1.3, 4.2.1.4
   Citrate <=> Isocitrate  (cytosol)
   Genes: k141_1074_5795_3690
   KEGG R01324; MetaNetX MNXR95384

3. Isocitrate:NADP+ oxidoreductase (decarboxylating) (rxn00198_c0), EC 1.1.1.42
   NADP + Isocitrate => CO2 + NADPH + 2-Oxoglutarate  (cytosol)
   Genes: k141_139_25_1221
   KEGG R00267; MetaNetX MNXR100781

4. Isocitrate:NADP+ oxidoreductase (decarboxylating) (rxn01387_c0), EC 1.1.1.42
   NADP + Isocitrate <=> H+ + NADPH + Oxalosuccinate  (cytosol)
   Genes: k141_139_25_1221
   KEGG R01899; MetaNetX MNXR105340

5. oxalosuccinate carboxy-lyase (2-oxoglutarate-forming) (rxn00199_c0), EC 1.1.1.42
   H+ + Oxalosuccinate => CO2 + 2-Oxoglutarate  (cytosol)
   Genes: k141_139_25_1221
   KEGG R00268; MetaNetX MNXR105305

6. Isocitrate:NADP+ oxidoreductase (rxn15278_c0), EC 1.1.1.42
   NADP + D-threo-Isocitric acid <=> H+ + NADPH + Oxalosuccinate  (cytosol)
   Genes: k141_139_25_1221

7. Isocitrate:NADP+ oxidoreductase (rxn15279_c0), EC 1.1.1.42
   NADP + D-erythro-Isocitric acid <=> H+ + NADPH + Oxalosuccinate  (cytosol)
   Genes: k141_139_25_1221

8. isocitrate hydro-lyase (cis-aconitate-forming) (rxn01388_c0), EC 4.2.1.3, 4.2.1.4
   Isocitrate <=> H2O + cis-Aconitate  (cytosol)
   Genes: k141_1074_5795_3690
   KEGG R01900; MetaNetX MNXR95387

9. citrate hydro-lyase (cis-aconitate-forming) (rxn00974_c0), EC 4.2.1.3, 4.2.1.4
   Citrate <=> H2O + cis-Aconitate  (cytosol)
   Genes: k141_1074_5795_3690
   KEGG R01325; MetaNetX MNXR95386

10. isocitrate hydro-lyase (cis-aconitate-forming) (rxn15280_c0), EC 4.2.1.3, 4.2.1.4
   D-threo-Isocitric acid <=> H2O + cis-Aconitate  (cytosol)
   Genes: k141_1074_5795_3690

11. isocitrate hydro-lyase (cis-aconitate-forming) (rxn15281_c0), EC 4.2.1.3, 4.2.1.4
   D-erythro-Isocitric acid <=> H2O + cis-Aconitate  (cytosol)
   Genes: k141_1074_5795_3690

12. citrate hydroxymutase (rxn15171_c0), EC 4.2.1.3, 4.2.1.4
   Citrate <=> D-threo-Isocitric acid  (cytosol)
   Genes: k141_1074_5795_3690

13. Isocitrate:NADP+ oxidoreductase (decarboxylating) (rxn15022_c0), EC 1.1.1.42
   NADP + D-threo-Isocitric acid => CO2 + NADPH + 2-Oxoglutarate  (cytosol)
   Genes: k141_139_25_1221

14. citrate hydroxymutase (rxn15172_c0), EC 4.2.1.3, 4.2.1.4
   Citrate <=> D-erythro-Isocitric acid  (cytosol)
   Genes: k141_1074_5795_3690

15. Isocitrate:NADP+ oxidoreductase (decarboxylating) (rxn15023_c0), EC 1.1.1.42
   NADP + D-erythro-Isocitric acid => CO2 + NADPH + 2-Oxoglutarate  (cytosol)
   Genes: k141_139_25_1221